One subsystem of Generated by homology with MetaCyc database (JunGeng/Microbiota-D3), a genome-scale metabolic model of Bifidobacterium adolescentis ATCC 15703: 4 reactions and 4 genes.

1. glucokinase;alpha-D-glucopyranose 6-kinase;ATP:D-glucose 6-phosphotransferase;hexokinase, EC 2.7.1.1, 2.7.1.2
   ATP + D-Glucose => ADP + D-glucose-6-phosphate + H+  (system)
   Genes: BAD_RS05815
   Rhea 17825; KEGG R01786, R00299

2. phosphoglucomutase;alpha-phosphoglucomutase, EC 5.4.2.2
   alpha-D-glucopyranose 1-phosphate <=> D-glucose-6-phosphate  (system)
   Genes: pgm
   Rhea 23539; KEGG R00959

3. phosphohexose isomerase;phosphoglucose isomerase;glucose-6-phosphate isomerase;Glucose-6-phosphate isomerase;glucose 6-phosphate isomerase, EC 5.3.1.9
   D-glucose-6-phosphate <=> beta-D-fructofuranose 6-phosphate  (system)
   Genes: pgi
   Rhea 11819; KEGG R00771

4. UTP-glucose-1-phosphate uridylyltransferase;UTP--glucose-1-phosphate uridylyltransferase;UDP-glucose pyrophosphorylase;UTPmdashglucose-1-phosphate uridylyltransferase;UTP:glucose-1-phosphate uridylyltransferase;UDP-galactose/glucose pyrophosphorylase;UDP-D-glucose pyrophosphorylase, EC 2.7.7.64, 2.7.7.9
   alpha-D-glucopyranose 1-phosphate + H+ + UTP <=> UDP-alpha-D-glucose + diphosphate  (system)
   Genes: WP_011743191.1
   Evidence: PMID 16829585
   Rhea 19892; KEGG R00289

Subsystem: sucrose biosynthesis II